AGORA2 Enterococcus faecalis TX0017: Arginine and proline metabolism
Organism: Enterococcus faecalis TX0017
24 reactions and 41 genes.

- 5-Deoxyadenosine + Water → 5-deoxyribose + Adenine in the cytosol. 5-deoxyadenosine nuclosidase, no gene assigned.
- S-Adenosyl-L-methionine + proton → S-Adenosylmethioninamine + Carbon dioxide in the cytosol. Adenosylmethionine Decarboxylase (EC 4.1.1.50), no gene assigned.
- agmatinium(2+) + Water → N-Carbamoylputrescine + Ammonium in the cytosol. Agmantine deiminase (EC 3.5.3.12), encoded by HMPREF9500_RS16675 or WP_002363185.1.
- L-arginine + Water → L-citrulline + Ammonium in the cytosol. Arginine deiminase (EC 3.5.3.6), encoded by (WP_002356129.1 or HMPREF9500_RS17735) or (HMPREF9500_RS17735 or WP_002356129.1).
- ATP + Carbon dioxide + Ammonium ⇌ ADP + Carbamoyl phosphate + 2 proton in the cytosol. Carbamate kinase (EC 2.7.2.2), encoded by HMPREF9500_RS13145 or WP_002363186.1 or WP_002359647.1 or HMPREF9500_RS17745 or HMPREF9500_RS16670 or HMPREF9500_RS10280.
- N(2)-acetyl-L-ornithine + Carbamoyl phosphate → N-Acetyl-L-citrulline + hydrogenphosphate in the cytosol. N-acetylornithine carbamoyltransferase (EC 2.1.3.9), encoded by HMPREF9500_RS05340 or WP_002363962.1.
- 2-Oxoglutarate + erythro-4-hydroxy-L-glutamate(1-) → 4-hydroxy-2-oxoglutarate(2-) + L-glutamate in the cytosol. L-Erythro-4-Hydroxyglutamate:2-Oxoglutarate Aminotransferase (EC 2.6.1.1), encoded by WP_002400821.1 or HMPREF9500_RS17790 or WP_002355768.1 or HMPREF9500_RS11985 or HMPREF9500_RS09505.
- 4-hydroxy-2-oxoglutarate(2-) ⇌ glyoxylate + Pyruvate in the cytosol. 2-dehydro-3-deoxy-phosphogluconate aldolase (EC 4.1.2.14), encoded by ((HMPREF9500_RS14530 or HMPREF9500_RS07305 or HMPREF9500_RS12970) and (HMPREF9500_RS12970 or HMPREF9500_RS07305 or HMPREF9500_RS14530)) or (HMPREF9500_RS12970 or HMPREF9500_RS07305 or HMPREF9500_RS14530).
- ATP + L-glutamate → ADP + L-Glutamate 5-phosphate in the cytosol. glutamate 5-kinase (EC 2.7.2.11), encoded by 749497.3.539.peg.
- L-Glutamate 5-phosphate + proton + Nicotinamide adenine dinucleotide phosphate - reduced ⇌ L-Glutamate 5-semialdehyde + Nicotinamide adenine dinucleotide phosphate + hydrogenphosphate in the cytosol. Glutamate-5-semialdehyde dehydrogenase, reversible (EC 1.2.1.41), encoded by 749497.3.540.peg.
- N(2)-acetyl-L-ornithine + L-glutamate ⇌ N-acetyl-L-glutamate(2-) + Ornithine in the cytosol. ornithine transacetylase (EC 2.3.1.35), encoded by 749497.3.1298_17.peg or 749497.3.2180_17.peg.
- 4-Aminobutanoate + L-arginine ⇌ 4-Guanidinobutanoate + Ornithine in the cytosol. L-Arginine:glycine amidinotransferase, encoded by HMPREF9500_RS06715.
- 4-Guanidinobutanoate + Water ⇌ 4-Aminobutanoate + Urea in the cytosol. 4-Guanidinobutanoate amidinohydrolase, encoded by HMPREF9500_RS13180 or HMPREF9500_RS08310 or HMPREF9500_RS08315 or HMPREF9500_RS13125.
- Ornithine → Ammonium + L-proline in the cytosol. ornithine cyclodeaminase (EC 4.3.1.12), encoded by 749497.3.2650.peg or 749497.3.2762.peg.
- Nicotinamide adenine dinucleotide phosphate + L-proline ⇌ 1-Pyrroline-5-carboxylate + 2 proton + Nicotinamide adenine dinucleotide phosphate - reduced in the cytosol. L-ProlineNADP+ 5-oxidoreductase (EC 1.5.1.2), encoded by HMPREF9500_RS09745 or WP_002362189.1 or HMPREF9500_RS11655 or WP_002355848.1.
- Nicotinamide adenine dinucleotide + L-proline → 1-Pyrroline-5-carboxylate + 2 proton + Nicotinamide adenine dinucleotide - reduced in the cytosol. L-ProlineNAD+ 5-Oxidoreductase (EC 1.5.1.2, 1.5.99.8), encoded by WP_002362189.1 or HMPREF9500_RS11655 or WP_002355848.1 or HMPREF9500_RS09745.
- 2-Oxoglutarate + Ornithine → L-Glutamate 5-semialdehyde + L-glutamate in the cytosol. ornithine transaminase (EC 2.6.1.13), no gene assigned.
- gamma-glutamyl-gamma-butyraldehyde + Water + Nicotinamide adenine dinucleotide phosphate ⇌ gamma-glutamyl-gamma aminobutyric acid + 2 proton + Nicotinamide adenine dinucleotide phosphate - reduced in the cytosol. gamma-glutamyl-gamma aminobutyric acid dehydrogenase (EC 1.2.1.-), encoded by WP_002381968.1 or HMPREF9500_RS16150.
- gamma-glutamyl-gamma-butyraldehyde + Water + Nicotinamide adenine dinucleotide ⇌ gamma-glutamyl-gamma aminobutyric acid + 2 proton + Nicotinamide adenine dinucleotide - reduced in the cytosol. Gamma-glutamyl-gamma aminobutyric acid dehydrogenase, NAD (EC 1.2.1.-), encoded by HMPREF9500_RS16150 or WP_002381968.1.
- Glutathionylspermidine + Water → Reduced glutathione + Spermidine in the cytosol. Glutathionylspermidine amidase (EC 3.5.1.78), encoded by WP_002391515.1.
- Putrescine + Spermidine ⇌ trimethylenediaminium + Homospermidine in the cytosol. Spermidine:putrescine 4-aminobutyltransferase, encoded by WP_002398526.1 or WP_002372387.1.
- 2 Putrescine ⇌ Homospermidine + Ammonium in the cytosol. Putrescine:putrescine 4-aminobutyltransferase (ammonia-forming), encoded by WP_002372387.1 or WP_002398526.1.
- 5-Methylthioadenosine + Water → 5-Methylthio-D-ribose + Adenine in the cytosol. methylthioadenosine nucleosidase (EC 3.2.2.16), encoded by HMPREF9500_RS10830 and HMPREF9500_RS10830.
- 2 Water + 2 proton + N2-Succinyl-L-arginine → Carbon dioxide + 2 Ammonium + N2-Succinyl-L-ornithine in the cytosol. Succinylarginine dihydrolase (EC 2.6.1.69), encoded by HMPREF9500_RS17735 or WP_002356129.1.

Genes: HMPREF9500_RS13180, HMPREF9500_RS08310, HMPREF9500_RS08315, HMPREF9500_RS13125, HMPREF9500_RS05340, WP_002363962.1, HMPREF9500_RS16675, WP_002363185.1, HMPREF9500_RS06715, WP_002356129.1, HMPREF9500_RS17735, HMPREF9500_RS13145, WP_002363186.1, WP_002359647.1, HMPREF9500_RS17745, HMPREF9500_RS16670, HMPREF9500_RS10280, HMPREF9500_RS14530, HMPREF9500_RS07305, HMPREF9500_RS12970, WP_002400821.1, HMPREF9500_RS17790, WP_002355768.1, HMPREF9500_RS11985, HMPREF9500_RS09505, 749497.3.540.peg, WP_002381968.1, HMPREF9500_RS16150, 749497.3.539.peg, WP_002391515.1, HMPREF9500_RS10830, 749497.3.2650.peg, 749497.3.2762.peg, 749497.3.1298_17.peg, 749497.3.2180_17.peg, HMPREF9500_RS09745, WP_002362189.1, HMPREF9500_RS11655, WP_002355848.1, WP_002398526.1, WP_002372387.1